Propanoate metabolism - Cupriavidus necator H16
KEGG pathway reh00640
Organism: Cupriavidus necator H16 (Prokaryotes > Bacteria > Betaproteobacteria > Cupriavidus)
Projected from a reference pathway through KEGG orthologs, so not all of it need apply to this organism.
Class: Metabolism > Carbohydrate metabolism

## Methylcitrate cycle (module M00982, complete in this genome)
Step 1: Oxaloacetate + Propanoyl-CoA <=> 2-Methylcitrate. 2-Methylcitrate + CoA <=> Propanoyl-CoA + Oxaloacetate + H2O (R00931, EC 2.3.3.5). Catalysed by 2-methylcitrate synthase: prpC1 (H16_A1906), prpC2 (H16_A2636).
Step 2: 2-Methylcitrate => 2-Methyl-trans-aconitate. 2-Methylcitrate <=> 2-Methyl-trans-aconitate + H2O (R11263, EC 4.2.1.117). Catalysed by 2-methylcitrate dehydratase (2-methyl-trans-aconitate forming): acnM (H16_A1907).
Step 3: 2-Methyl-trans-aconitate <=> (Z)-But-2-ene-1,2,3-tricarboxylate (R11264, EC 5.3.3.-). Catalysed by 2-methylaconitate isomerase: h16_A1908 (H16_A1908).
- Alternative to steps 2-3: 2-Methylcitrate => (Z)-But-2-ene-1,2,3-tricarboxylate. 2-Methylcitrate <=> (Z)-But-2-ene-1,2,3-tricarboxylate + H2O (R04424, EC 4.2.1.79). Catalysed by 2-methylcitrate dehydratase: prpD1 (H16_A1909).
Step 4: (Z)-But-2-ene-1,2,3-tricarboxylate <=> (2S,3R)-3-Hydroxybutane-1,2,3-tricarboxylate. (2S,3R)-3-Hydroxybutane-1,2,3-tricarboxylate <=> (Z)-But-2-ene-1,2,3-tricarboxylate + H2O (R04425, EC 4.2.1.99). Catalysed by aconitate hydratase 2 / 2-methylisocitrate dehydratase: acnB (H16_B0568); aconitate hydratase A / 2-methylisocitrate dehydratase: acnA (H16_A2638).
Step 5: (2S,3R)-3-Hydroxybutane-1,2,3-tricarboxylate <=> Succinate. (2S,3R)-3-Hydroxybutane-1,2,3-tricarboxylate <=> Pyruvate + Succinate (R00409, EC 4.1.3.30). Catalysed by isocitrate/methylisocitrate lyase: iclA (H16_A2211), iclB (H16_A2227); methylisocitrate lyase: prpB (H16_A1905).
Step 6: Succinate => Fumarate. Quinone + Succinate <=> Hydroquinone + Fumarate (R02164, EC 1.3.5.1). Catalysed by succinate dehydrogenase flavoprotein subunit: sdhA (H16_A2630); succinate dehydrogenase iron-sulfur subunit: sdhB (H16_A2629); succinate dehydrogenase cytochrome b subunit: sdhC (H16_A2632); succinate dehydrogenase membrane anchor subunit: sdhD (H16_A2631).
Step 7: Fumarate => (S)-Malate. (S)-Malate <=> Fumarate + H2O (R01082, EC 4.2.1.2). Catalysed by fumarate hydratase, class I: fumA (H16_A2528); fumarate hydratase, class II: fumC (H16_B0103).
Step 8: (S)-Malate => Oxaloacetate. (S)-Malate + NAD+ <=> Oxaloacetate + NADH + H+ (R00342, EC 1.1.1.37). Catalysed by malate dehydrogenase: mdh1 (H16_A2634).

## Further reactions
- Propanoyl-CoA <=> Propenoyl-CoA. Electron-transferring flavoprotein + Propanoyl-CoA <=> Reduced electron-transferring flavoprotein + Propenoyl-CoA (R04432, EC 1.3.8.1). Catalysed by butyryl-CoA dehydrogenase: h16_A0172 (H16_A0172), h16_B0752 (H16_B0752), h16_B0850 (H16_B0850).
- Propenoyl-CoA <=> 3-Hydroxypropionyl-CoA. 3-Hydroxypropionyl-CoA <=> Propenoyl-CoA + H2O (R03045, EC 4.2.1.17). Catalysed by enoyl-CoA hydratase: H16_A1889, h16_A3307 (H16_A3307).
- 3-Oxopropanoate => Acetyl-CoA. 3-Oxopropanoate + CoA + NAD+ <=> Acetyl-CoA + CO2 + NADH + H+ (R00705, EC 1.2.1.18, 1.2.1.27). Catalysed by malonate-semialdehyde dehydrogenase (acetylating) / methylmalonate-semialdehyde dehydrogenase: mmsA1 (H16_A0273), mmsA2 (H16_A3664), mmsA3 (H16_B1191).
- 3-Oxopropanoate => Acetyl-CoA. 3-Oxopropanoate + CoA + NADP+ <=> Acetyl-CoA + CO2 + NADPH + H+ (R00706, EC 1.2.1.18). Catalysed by malonate-semialdehyde dehydrogenase (acetylating) / methylmalonate-semialdehyde dehydrogenase: mmsA1, mmsA2, mmsA3.
- Propanoyl-CoA => (S)-Methylmalonyl-CoA. ATP + Propanoyl-CoA + HCO3- <=> ADP + Orthophosphate + (S)-Methylmalonyl-CoA (R01859, EC 6.4.1.3). Catalysed by acetyl-CoA/propionyl-CoA/long-chain acyl-CoA carboxylase, biotin carboxylase, biotin carboxyl carrier protein: h16_B1757 (H16_B1757).
- (R)-Methylmalonyl-CoA <=> Succinyl-CoA (R00833, EC 5.4.99.2). Catalysed by methylmalonyl-CoA mutase: sbm2 (H16_A1949); methylmalonyl-CoA mutase, N-terminal domain: h16_B1842 (H16_B1842); methylmalonyl-CoA mutase, C-terminal domain: h16_B1841 (H16_B1841).
- Propanoyl-CoA <=> Propionyladenylate. Propionyladenylate + CoA <=> AMP + Propanoyl-CoA (R00926, EC 6.2.1.1, 6.2.1.17). Catalysed by acetyl-CoA synthetase: h16_A1197 (H16_A1197), h16_A1616 (H16_A1616), acoE (H16_A2525), h16_B0834 (H16_B0834), h16_B1102 (H16_B1102); propionyl-CoA synthetase: prpE (H16_A2462).
- Propionyladenylate <=> Propanoate. ATP + Propanoate <=> Diphosphate + Propionyladenylate (R01354, EC 6.2.1.1, 6.2.1.17). Catalysed by acetyl-CoA synthetase: h16_A1197, h16_A1616, acoE, h16_B0834, h16_B1102; propionyl-CoA synthetase: prpE.
- Propanoate <=> Propanoyl-CoA. ATP + Propanoate + CoA <=> ADP + Orthophosphate + Propanoyl-CoA (R00920, EC 6.2.1.13). Catalysed by acetate---CoA ligase (ADP-forming): h16_B0358 (H16_B0358), pimA (H16_B0370), h16_B0404 (H16_B0404), h16_B0928 (H16_B0928).
- Propanoyl phosphate <=> Propanoyl-CoA. Propanoyl-CoA + Orthophosphate <=> Propanoyl phosphate + CoA (R00921, EC 2.3.1.8). Catalysed by phosphate acetyltransferase: pta1 (H16_B1631), pta2 (H16_B1871).
- Thiamin diphosphate + 2-Oxobutanoate => 2-(alpha-Hydroxypropyl)thiamine diphosphate. 2-Oxobutanoate + Thiamin diphosphate <=> 2-(alpha-Hydroxypropyl)thiamine diphosphate + CO2 (R10996, EC 1.2.4.4). Catalysed by 2-oxoisovalerate dehydrogenase E1 component subunit alpha: bkdA1 (H16_B2233); 2-oxoisovalerate dehydrogenase E1 component subunit beta: bkdA2 (H16_B2234).
- 2-(alpha-Hydroxypropyl)thiamine diphosphate + Enzyme N6-(lipoyl)lysine <=> Enzyme N6-(S-propyldihydrolipoyl)lysine + Thiamin diphosphate (R10997, EC 1.2.4.4). Catalysed by 2-oxoisovalerate dehydrogenase E1 component subunit alpha: bkdA1; 2-oxoisovalerate dehydrogenase E1 component subunit beta: bkdA2.
- Enzyme N6-(S-propyldihydrolipoyl)lysine => Enzyme N6-(dihydrolipoyl)lysine + Propanoyl-CoA. Propanoyl-CoA + Enzyme N6-(dihydrolipoyl)lysine <=> CoA + Enzyme N6-(S-propyldihydrolipoyl)lysine (R10998, EC 2.3.1.168). Catalysed by 2-oxoisovalerate dehydrogenase E2 component (dihydrolipoyl transacylase): bkdB (H16_B2235).
- Enzyme N6-(dihydrolipoyl)lysine => Enzyme N6-(lipoyl)lysine. Enzyme N6-(dihydrolipoyl)lysine + NAD+ <=> Enzyme N6-(lipoyl)lysine + NADH + H+ (R07618, EC 1.8.1.4). Catalysed by dihydrolipoyl dehydrogenase: pdhL (H16_A1377), odhL (H16_A2323), h16_B1098 (H16_B1098).
- Propanoate <=> Propanoyl-CoA. Acetyl-CoA + Propanoate <=> Acetate + Propanoyl-CoA (R00928, EC 2.8.3.1). Catalysed by propionate CoA-transferase: pct (H16_A2718).
- Propanoate <=> Propanoyl phosphate. ATP + Propanoate <=> ADP + Propanoyl phosphate (R01353, EC 2.7.2.1). Catalysed by acetate kinase: ackA2 (H16_A0670), ackA (H16_B1630).
- Propenoyl-CoA => Propanoyl-CoA. Propanoyl-CoA + NADP+ <=> Propenoyl-CoA + NADPH + H+ (R00919, EC 1.3.1.-). Catalysed by acrylyl-CoA reductase (NADPH): h16_A3330 (H16_A3330).
- 3-Oxopropanoate <=> beta-Alanine. L-Alanine + 3-Oxopropanoate <=> Pyruvate + beta-Alanine (R00907, EC 2.6.1.18). Catalysed by beta-alanine--pyruvate transaminase: aptA (H16_A0272).
- beta-Alanine <=> 3-Oxopropanoate. beta-Alanine + 2-Oxoglutarate <=> 3-Oxopropanoate + L-Glutamate (R00908, EC 2.6.1.19). Catalysed by 4-aminobutyrate aminotransferase: gabT (H16_B0981).
- Acetyl-CoA => Malonyl-CoA. ATP + Acetyl-CoA + HCO3- <=> ADP + Orthophosphate + Malonyl-CoA (R00742, EC 6.4.1.2). Catalysed by acetyl-CoA carboxylase, biotin carboxylase subunit: accC2 (H16_A3172); acetyl-CoA carboxylase carboxyl transferase subunit alpha: accA1 (H16_A1223); acetyl-CoA carboxylase carboxyl transferase subunit beta: accD (H16_A2611); acetyl-CoA carboxylase biotin carboxyl carrier protein: accB (H16_A3171); acetyl-CoA/propionyl-CoA/long-chain acyl-CoA carboxylase, biotin carboxylase, biotin carboxyl carrier protein: h16_B1757.
- Malonyl-CoA => Acetyl-CoA. Malonyl-CoA <=> Acetyl-CoA + CO2 (R00233, EC 4.1.1.9). Catalysed by malonyl-CoA decarboxylase: mcd (H16_A2981).
- (S)-Methylmalonate semialdehyde => Propanoyl-CoA. (S)-Methylmalonate semialdehyde + CoA + NAD+ <=> Propanoyl-CoA + CO2 + NADH + H+ (R00935, EC 1.2.1.27). Catalysed by malonate-semialdehyde dehydrogenase (acetylating) / methylmalonate-semialdehyde dehydrogenase: mmsA1, mmsA2, mmsA3.
- Succinate <=> Succinyl-CoA. ATP + Succinate + CoA <=> ADP + Orthophosphate + Succinyl-CoA (R00405, EC 6.2.1.5). Catalysed by succinyl-CoA synthetase alpha subunit: sucD (H16_A0548); succinyl-CoA synthetase beta subunit: sucC (H16_A0547).
- 2-Hydroxybutanoic acid <=> 2-Oxobutanoate. 2-Hydroxybutanoic acid + NAD+ <=> 2-Oxobutanoate + NADH + H+ (R01000, EC 1.1.1.27). Catalysed by L-lactate dehydrogenase: ldh (H16_A0666).
- Glycerone phosphate => Methylglyoxal. Glycerone phosphate <=> Methylglyoxal + Orthophosphate (R01016, EC 4.2.3.3). Catalysed by methylglyoxal synthase: mgsA (H16_A0932).
- (S)-Lactate <=> Lactoyl-CoA. Lactoyl-CoA + Propanoate <=> (S)-Lactate + Propanoyl-CoA (R01449, EC 2.8.3.1). Catalysed by propionate CoA-transferase: pct.

## Modules complete in this genome
- Methylcitrate cycle (M00982)
